A KEGG organism pathway
Organism: Zymomonas mobilis subsp. mobilis NRRL B-12526 (Prokaryotes > Bacteria > Alphaproteobacteria > Zymomonas)
Genes are placed on KEGG's reference pathway by orthology. The organism may not use every step.

[Interactions and regulation (reference wiring, genes placed by orthology)]
- A254_01125 [ampC] inhibits beta-Lactam antibiotics.
- beta-Lactam antibiotics inhibits ponA/A254_01039 [mrcA], A254_00903 [mrdA], A254_00477 [ftsI] and the complex of mexB + acrA + A254_00962 [oprM].
- beta-Lactam antibiotics indirectly activates ampG.
- ampG indirectly activates A254_00162 [nagZ].
- blaP inhibits beta-Lactam antibiotics.

[Genes]
- ampG (A254_00693): Protein AmpG [K08218]
- A254_00162: Beta-hexosaminidase A precursor [K01207; EC 3.2.1.52]
- A254_01125: beta-lactamase/D-alanine carboxypeptidase [K01467; EC 3.5.2.6]
- blaP (A254_01228): Beta-lactamase precursor [K17836; EC 3.5.2.6]
- acrA (A254_00964): Acriflavine resistance protein A precursor [K03585]
- mexB (A254_00963): Multidrug-efflux transporter MexB [K18138]
- A254_00962: type I secretion outer membrane protein, TolC family [K18139]
- A254_01039: penicillin-binding protein 1b [K05366; EC 2.4.99.28, 3.4.16.4]
- ponA (A254_00773): Penicillin-binding protein 1A/1B [K05366; EC 2.4.99.28, 3.4.16.4]
- A254_00903: stage V sporulation protein D [K05515; EC 3.4.16.4]
- A254_00477: peptidoglycan synthase FtsI [K03587; EC 3.4.16.4]

The pathway described above: beta-Lactam resistance - Zymomonas mobilis subsp. mobilis NRRL B-12526
KEGG pathway zmr01501
Class: Human Diseases > Drug resistance: antimicrobial

The beta-lactam antibiotics are the most widely used group of antibiotics, which exert their effect by interfering with the structural crosslinking of peptidoglycans in bacterial cell walls. Over the past decades, a rapid increase in the number of beta-lactam-resistant clinical isolates is observed. Bacterial resistance to beta-lactam antibiotics can be achieved by any of the following strategies: producing inactivating enzymes called beta-lactamases, altering the beta-lactam targets of penicillin-binding proteins (PBPs), reducing transport of beta-lactams into the periplasmic space via changes in porins, and using the mechanisms for exclusion of beta-lactams by way of efflux pumps. Resistance may result from intrinsic properties of organisms, through gene mutations, and through plasmid- and transposon-specified genes.
